# Taurine and hypotaurine metabolism - Pedobacter sp. D749
KEGG pathway pev00430
Organism: Pedobacter sp. D749 (Prokaryotes > Bacteria > Bacteroidota > Pedobacter)
The steps and any description are KEGG's general ones. This genome's genes are matched to them by orthology.
Only part of this genome's gene assignments is listed here.
Class: Metabolism > Metabolism of other amino acids

## Reactions
* Acetyl-CoA <=> Acetyl phosphate. Acetyl-CoA + Orthophosphate <=> CoA + Acetyl phosphate (R00230, EC 2.3.1.8). Catalysed by phosphate acetyltransferase: pta (KYH19_10155).
* Taurine => 5-L-Glutamyl-taurine. (5-L-Glutamyl)-peptide + Taurine <=> Peptide + 5-L-Glutamyl-taurine (R01687, EC 2.3.2.2). Catalysed by gamma-glutamyltranspeptidase / glutathione hydrolase: ggt (KYH19_16850).

## Modules complete in this genome
* Phosphate acetyltransferase-acetate kinase pathway, acetyl-CoA => acetate (M00579)
